GCA_900475675.1 (dienerlab/2026_strain_course): S-adenosyl-L-methionine cycle II
Organism: an organism or community that the file does not name
4 reactions and 2 genes.

1. 5-Methyltetrahydropteroyltri-L-glutamate:L-homocysteine S-methyltransferase, EC 2.1.1.14
   Homocysteine + 5-Methyltetrahydropteroyltri-L-glutamate → L-Methionine + Tetrahydropteroyltri-L-glutamate  (cytosol)
   Genes: LS483403_1_1004

2. ATP:L-methionine S-adenosyltransferase, EC 2.5.1.6
   H2O + ATP + L-Methionine → PPi + Phosphate + H+ + S-Adenosyl-L-methionine  (cytosol)
   Genes: LS483403_1_558

3. 5-methyltetrahydropteroyltri-L-glutamate:L-selenohomocysteine Se-methyltransferase, EC 2.1.1.14
   5-Methyltetrahydropteroyltri-L-glutamate + Selenohomocysteine ⇌ Tetrahydropteroyltri-L-glutamate + Selenomethionine  (cytosol)
   Genes: LS483403_1_1004

4. ATP:L-selenomethione S-adenosyltransferase, EC 2.5.1.6
   H2O + ATP + Selenomethionine → PPi + Phosphate + H+ + Se-Adenosylselenomethionine  (cytosol)
   Genes: LS483403_1_558